Murein Recycling in Escherichia coli O157 H7 str Sakai Sakai substr RIMD 0509952
Subsystem of EMBL GEMs Escherichia coli O157 H7 str Sakai Sakai substr RIMD 0509952, a genome-scale metabolic model of Escherichia coli O157 H7 str Sakai Sakai substr RIMD 0509952. It holds 35 reactions and 37 genes.
The model file names no subsystems; reactions are grouped by the subsystem or pathway that their identifiers have in BiGG, VMH, KEGG or MetaCyc, so a group may be only a fragment of its pathway.

1. D-alanine-D-alanine dipeptidase, EC 3.4.13.22
   D-Alanyl-D-alanine + H2O -> 2 D-Alanine  (cytosol)
   Genes: NP_310119.1

2. Murein D,D-endopeptidase (murein3px4p) (periplasm)
   H2O + Two disacharide linked murein units, tripeptide crosslinked tetrapeptide (A2pm->D-ala) (middle of chain) -> Two linked disacharide tetrapeptide and tripeptide murein units (uncrosslinked, middle of chain)  (periplasm)
   Genes: NP_311048.2 or NP_311239.1 or NP_312088.1

3. Murein lytic transglycosylase (murein4p3p) (periplasm)
   Two linked disacharide tetrapeptide and tripeptide murein units (uncrosslinked, middle of chain) -> N-Acetyl-D-glucosamine(anhydrous)N-Acetylmuramyl-tripeptide + N-Acetyl-D-glucosamine(anhydrous)N-Acetylmuramyl-tetrapeptide  (periplasm)
   Genes: NP_308234.1 or NP_309715.1 or NP_311451.2 or NP_311585.1 or NP_311700.1 or NP_311866.2 or NP_313377.2

4. N-Acetyl-D-glucosamine(anhydrous)N-Acetylmuramyl-tripeptide amidase (periplasm)
   N-Acetyl-D-glucosamine(anhydrous)N-Acetylmuramyl-tripeptide + H2O -> L-alanine-D-glutamate-meso-2,6-diaminoheptanedioate + N-Acetyl-D-glucosamine(anhydrous)N-Acetylmuramic acid  (periplasm)
   Genes: NP_311333.1 or NP_311701.2 or NP_313172.1

5. Tripeptide (LalaDgluMdap) transport via ABC system (periplasm)
   ATP [cytosol] + H2O [cytosol] + L-alanine-D-glutamate-meso-2,6-diaminoheptanedioate [periplasm] -> L-alanine-D-glutamate-meso-2,6-diaminoheptanedioate [cytosol] + ADP [cytosol] + H+ [cytosol] + Phosphate [cytosol]
   Genes: NP_309771.1 and NP_309772.1 and NP_309773.1 and NP_309774.1 and NP_309938.2

6. L-alanyl-gamma-D-glutamyl-meso-diaminopimelate hydrolase
   L-alanine-D-glutamate-meso-2,6-diaminoheptanedioate + H2O -> Meso-2,6-Diaminoheptanedioate + L-alanine-D-glutamate  (cytosol)
   Genes: NP_309932.2

7. L-alanyl-gamma-glutamate epimerase, EC 5.1.1.20
   L-alanine-D-glutamate <-> L-alanine-L-glutamate  (cytosol)
   Genes: NP_309931.2

8. L-alanyl-gamma-L-glutamate peptidase, EC 3.4.13.18
   L-alanine-L-glutamate + H2O -> L-Alanine + L-Glutamate  (cytosol)
   Genes: NP_308291.1

9. UDP-N-acetylmuramate:L-alanyl-gamma-D-glutamyl-meso-diaminopimelate ligase
   L-alanine-D-glutamate-meso-2,6-diaminoheptanedioate + ATP + UDP-N-acetylmuramate -> ADP + H+ + Phosphate + UDP-N-acetylmuramoyl-L-alanyl-D-gamma-glutamyl-meso-2,6-diaminopimelate  (cytosol)
   Genes: NP_313237.1

10. GlcNAc-anhMurNAc transport in via proton symport (periplasm)
   N-Acetyl-D-glucosamine(anhydrous)N-Acetylmuramic acid [periplasm] + H+ [periplasm] -> N-Acetyl-D-glucosamine(anhydrous)N-Acetylmuramic acid [cytosol] + H+ [cytosol]
   Genes: NP_308514.1

11. N-Acetyl-D-glucosamine(anhydrous)N-Acetylmuramyl beta -1,4-N-acetylglucosaminidase
   N-Acetyl-D-glucosamine(anhydrous)N-Acetylmuramic acid + H2O -> N-Acetyl-D-glucosamine + 1,6-anhydrous-N-Acetylmuramate  (cytosol)
   Genes: NP_309512.1

12. N-acetylglucosamine kinase, EC 2.7.1.59
   N-Acetyl-D-glucosamine + ATP -> N-Acetyl-D-glucosamine 6-phosphate + ADP + H+  (cytosol)
   Genes: NP_309524.1

13. 1,6-anhydrous-N-Acetylmuramate kinase
   1,6-anhydrous-N-Acetylmuramate + ATP + H2O -> N-acetylmuramate 6-phosphate + ADP + H+  (cytosol)
   Genes: NP_310376.1

14. GlcNAc-anhMurNAc tripeptide transport in via proton symport (periplasm)
   N-Acetyl-D-glucosamine(anhydrous)N-Acetylmuramyl-tripeptide [periplasm] + H+ [periplasm] -> N-Acetyl-D-glucosamine(anhydrous)N-Acetylmuramyl-tripeptide [cytosol] + H+ [cytosol]
   Genes: NP_308514.1

15. N-Acetyl-D-glucosamine(anhydrous)N-Acetylmuramyl-tripeptide amidase
   N-Acetyl-D-glucosamine(anhydrous)N-Acetylmuramyl-tripeptide + H2O -> L-alanine-D-glutamate-meso-2,6-diaminoheptanedioate + N-Acetyl-D-glucosamine(anhydrous)N-Acetylmuramic acid  (cytosol)
   Genes: NP_308141.1 or NP_308980.1

16. N-Acetyl-D-glucosamine(anhydrous)N-Acetylmuramyl-tripeptide beta -1,4-N-acetylglucosaminidase
   N-Acetyl-D-glucosamine(anhydrous)N-Acetylmuramyl-tripeptide + H2O -> N-Acetyl-D-glucosamine + 1,6-anhydrous-N-Acetylmuramyl-tripeptide  (cytosol)
   Genes: NP_309512.1

17. Anhydrous-N-Acetylmuramyl-tripeptide amidase
   1,6-anhydrous-N-Acetylmuramyl-tripeptide + H2O -> L-alanine-D-glutamate-meso-2,6-diaminoheptanedioate + 1,6-anhydrous-N-Acetylmuramate  (cytosol)
   Genes: NP_308141.1 or NP_308980.1

18. N-Acetyl-D-glucosamine(anhydrous)N-Acetylmuramyl-tetrapeptide amidase (periplasm)
   N-Acetyl-D-glucosamine(anhydrous)N-Acetylmuramyl-tetrapeptide + H2O -> L-alanine-D-glutamate-meso-2,6-diaminoheptanedioate-D-alanine + N-Acetyl-D-glucosamine(anhydrous)N-Acetylmuramic acid  (periplasm)
   Genes: NP_311333.1 or NP_311701.2 or NP_313172.1

19. Tetrapeptide (LalaDgluMdapDala) transport via ABC system (periplasm)
   ATP [cytosol] + H2O [cytosol] + L-alanine-D-glutamate-meso-2,6-diaminoheptanedioate-D-alanine [periplasm] -> L-alanine-D-glutamate-meso-2,6-diaminoheptanedioate-D-alanine [cytosol] + ADP [cytosol] + H+ [cytosol] + Phosphate [cytosol]
   Genes: (NP_309770.1 and NP_309771.1 and NP_309772.1 and NP_309773.1 and NP_309774.1) or (NP_309771.1 and NP_309772.1 and NP_309773.1 and NP_309774.1 and NP_311931.1)

20. Tetrapeptide L,D-carboxypeptidase
   L-alanine-D-glutamate-meso-2,6-diaminoheptanedioate-D-alanine + H2O -> L-alanine-D-glutamate-meso-2,6-diaminoheptanedioate + D-Alanine  (cytosol)
   Genes: NP_309714.1

21. UDP-N-acetylmuramate:L-alanyl-gamma-D-glutamyl-meso-diaminopimelate-D-alanine ligase
   L-alanine-D-glutamate-meso-2,6-diaminoheptanedioate-D-alanine + ATP + UDP-N-acetylmuramate -> ADP + H+ + Phosphate + UDP-N-acetylmuramoyl-L-alanyl-D-gamma-glutamyl-meso-2,6-diaminopimelate-D-alanine  (cytosol)
   Genes: NP_313237.1

22. UDP-N-acetylmuramoyl-L-alanyl-D-gamma-glutamyl-meso-2,6-diaminopimelate-D-alanine L,D-carboxypeptidase
   H2O + UDP-N-acetylmuramoyl-L-alanyl-D-gamma-glutamyl-meso-2,6-diaminopimelate-D-alanine -> D-Alanine + UDP-N-acetylmuramoyl-L-alanyl-D-gamma-glutamyl-meso-2,6-diaminopimelate  (cytosol)
   Genes: NP_309714.1

23. GlcNAc-anhMurNAc tetrapeptide transport in via proton symport (periplasm)
   N-Acetyl-D-glucosamine(anhydrous)N-Acetylmuramyl-tetrapeptide [periplasm] + H+ [periplasm] -> N-Acetyl-D-glucosamine(anhydrous)N-Acetylmuramyl-tetrapeptide [cytosol] + H+ [cytosol]
   Genes: NP_308514.1

24. N-Acetyl-D-glucosamine(anhydrous)N-Acetylmuramyl-tetrapeptide amidase
   N-Acetyl-D-glucosamine(anhydrous)N-Acetylmuramyl-tetrapeptide + H2O -> L-alanine-D-glutamate-meso-2,6-diaminoheptanedioate-D-alanine + N-Acetyl-D-glucosamine(anhydrous)N-Acetylmuramic acid  (cytosol)
   Genes: NP_308141.1 or NP_308980.1

25. N-Acetyl-D-glucosamine(anhydrous)N-Acetylmuramyl-tetrapeptide L,D-carboxypeptidase
   N-Acetyl-D-glucosamine(anhydrous)N-Acetylmuramyl-tetrapeptide + H2O -> D-Alanine + N-Acetyl-D-glucosamine(anhydrous)N-Acetylmuramyl-tripeptide  (cytosol)
   Genes: NP_309714.1

26. N-Acetyl-D-glucosamine(anhydrous)N-Acetylmuramyl-tetrapeptide beta -1,4-N-acetylglucosaminidase
   N-Acetyl-D-glucosamine(anhydrous)N-Acetylmuramyl-tetrapeptide + H2O -> N-Acetyl-D-glucosamine + 1,6-anhydrous-N-Acetylmuramyl-tetrapeptide  (cytosol)
   Genes: NP_309512.1

27. Anhydrous-N-Acetylmuramyl-tetrapeptide amidase
   1,6-anhydrous-N-Acetylmuramyl-tetrapeptide + H2O -> L-alanine-D-glutamate-meso-2,6-diaminoheptanedioate-D-alanine + 1,6-anhydrous-N-Acetylmuramate  (cytosol)
   Genes: NP_308141.1 or NP_308980.1

28. Anhydrous-N-Acetylmuramyl-tetrapeptide L,D-carboxypeptidase
   1,6-anhydrous-N-Acetylmuramyl-tetrapeptide + H2O -> D-Alanine + 1,6-anhydrous-N-Acetylmuramyl-tripeptide  (cytosol)
   Genes: NP_309714.1

29. Murein D,D-endopeptidase (murein5px4p) (periplasm)
   H2O + Two disacharide linked murein units, pentapeptide crosslinked tetrapeptide (A2pm->D-ala) (middle of chain) -> Two linked disacharide pentapeptide and tetrapeptide murein units (uncrosslinked, middle of chain)  (periplasm)
   Genes: NP_311048.2 or NP_311239.1 or NP_312088.1

30. Murein D,D-endopeptidase (murein4px4px4p) (periplasm)
   H2O + Three disacharide linked murein units (tetrapeptide crosslinked tetrapeptide (A2pm->D-ala) & tetrapeptide corsslinked tetrapeptide (A2pm->D-ala)) (middle of chain) -> Three disacharide linked murein units (tetrapeptide crosslinked tetrapeptide (A2pm->D-ala), one uncrosslinked tetrapaptide) (middle of chain)  (periplasm)
   Genes: NP_311048.2 or NP_311239.1 or NP_312088.1

31. Murein lytic transglycosylase (murein4px4p4p) (periplasm)
   Three disacharide linked murein units (tetrapeptide crosslinked tetrapeptide (A2pm->D-ala), one uncrosslinked tetrapaptide) (middle of chain) -> N-Acetyl-D-glucosamine(anhydrous)N-Acetylmuramyl-tetrapeptide + Two disacharide linked murein units, tetrapeptide corsslinked tetrapeptide (A2pm->D-ala) (middle of chain)  (periplasm)
   Genes: NP_308234.1 or NP_309715.1 or NP_311451.2 or NP_311585.1 or NP_311700.1 or NP_311866.2 or NP_313377.2

32. Murein D,D-endopeptidase (murein4px4p) (periplasm)
   H2O + Two disacharide linked murein units, tetrapeptide corsslinked tetrapeptide (A2pm->D-ala) (middle of chain) -> Two linked disacharide tetrapeptide murein units (uncrosslinked, middle of chain)  (periplasm)
   Genes: NP_311048.2 or NP_311239.1 or NP_312088.1

33. Murein lytic transglycosylase (murein4p4p) (periplasm)
   Two linked disacharide tetrapeptide murein units (uncrosslinked, middle of chain) -> 2 N-Acetyl-D-glucosamine(anhydrous)N-Acetylmuramyl-tetrapeptide  (periplasm)
   Genes: NP_308234.1 or NP_309715.1 or NP_311451.2 or NP_311585.1 or NP_311700.1 or NP_311866.2 or NP_313377.2

34. Murein L,D-endopeptidase (murein5px3p) (periplasm)
   H2O + Two disacharide linked murein units, pentapeptide corsslinked tripeptide (A2pm->A2pm) (middle of chain) -> Two linked disacharide pentapeptide and tripeptide murein units (uncrosslinked, middle of chain)  (periplasm)
   Genes: NP_310126.1 or NP_310499.1 or NP_310593.2 or NP_311383.1 or NP_312518.2

35. Murein lytic transglycosylase (murein3p3p) (periplasm)
   Two linked disacharide tripeptide murein units (uncrosslinked, middle of chain) -> 2 N-Acetyl-D-glucosamine(anhydrous)N-Acetylmuramyl-tripeptide  (periplasm)
   Genes: NP_308234.1 or NP_309715.1 or NP_311451.2 or NP_311585.1 or NP_311700.1 or NP_311866.2 or NP_313377.2

Genes: NP_309771.1, NP_309772.1, NP_309773.1, NP_309774.1, NP_309938.2, NP_309714.1, NP_309770.1, NP_311931.1, NP_309524.1, NP_308141.1, NP_308980.1, NP_311333.1, NP_311701.2, NP_313172.1, NP_309512.1, NP_308514.1, NP_310119.1, NP_309931.2, NP_310376.1, NP_309932.2, NP_308291.1, NP_311048.2, NP_311239.1, NP_312088.1, NP_310126.1, NP_310499.1, NP_310593.2, NP_311383.1, NP_312518.2, NP_308234.1, NP_309715.1, NP_311451.2, NP_311585.1, NP_311700.1, NP_311866.2, NP_313377.2, NP_313237.1